One subsystem of C_beijerinckii_791 (DriesClose/Validation-PaRMMoSaHN), a genome-scale metabolic model of an organism or community that the file does not name: 23 reactions and 5 genes.

- H2O + NADP + 2,5-Dioxopentanoate <-> 2 H+ + 2-Oxoglutarate + NADPH in the cytosol. 2,5-dioxopentanoate:NADP+ 5-oxidoreductase (EC 1.2.1.26), encoded by HFBJIN_04055 or HFBJIN_10130 or HFBJIN_11770 or HFBJIN_13430 or HFBJIN_25270.
- H2O + NAD + Acetaldehyde -> 2 H+ + NADH + Acetate in the cytosol. Acetaldehyde:NAD+ oxidoreductase (EC 1.2.1.5), encoded by HFBJIN_04055 or HFBJIN_10130 or HFBJIN_11770 or HFBJIN_13430 or HFBJIN_25270.
- 2 H+ + NADH + beta-Alanine <-> H2O + NAD + 3-Aminopropanal in the cytosol. 3-aminopropanal:NAD+ oxidoreductase (EC 1.2.1.5), encoded by HFBJIN_04055 or HFBJIN_10130 or HFBJIN_11770 or HFBJIN_13430 or HFBJIN_25270.
- H2O + NAD + D-Glyceraldehyde -> 2 H+ + NADH + Glycerate in the cytosol. D-Glyceraldehyde:NAD+ oxidoreductase (EC 1.2.1.3, 1.1.1.70), encoded by HFBJIN_04055 or HFBJIN_10130 or HFBJIN_11770 or HFBJIN_13430 or HFBJIN_25270.
- H2O + NADP + 4-Aminobutanal -> 2 H+ + NADPH + GABA in the cytosol. 4-Aminobutyraldehyde:NAD+ oxidoreductase (EC 1.2.1.3, 1.1.1.70), encoded by HFBJIN_04055 or HFBJIN_10130 or HFBJIN_11770 or HFBJIN_13430 or HFBJIN_25270.
- H2O + NAD + 4-Aminobutanal -> 2 H+ + NADH + GABA in the cytosol. 4-aminobutanal:NAD+ 1-oxidoreductase (EC 1.2.1.19, 1.5.1.35), encoded by HFBJIN_04055 or HFBJIN_10130 or HFBJIN_11770 or HFBJIN_13430 or HFBJIN_25270.
- H2O + NAD + Indoleacetaldehyde <-> 2 H+ + NADH + Indoleacetate in the cytosol. Indole-3-acetaldehyde:NAD+ oxidoreductase (EC 1.2.1.3, 1.1.1.70), encoded by HFBJIN_04055 or HFBJIN_10130 or HFBJIN_11770 or HFBJIN_13430 or HFBJIN_25270.
- H2O + NAD + 2-Propyn-1-al <-> 2 H+ + NADH + Propynoate in the cytosol. 2-Propyn-1-al:NAD+ oxidoreductase (EC 1.2.1.3, 1.1.1.70), encoded by HFBJIN_04055 or HFBJIN_10130 or HFBJIN_11770 or HFBJIN_13430 or HFBJIN_25270.
- 2 H2O + NAD + Glucurone -> 3 H+ + NADH + D-Glucarate in the cytosol. D-Glucuronolactone:NAD+ oxidoreductase (EC 1.2.1.3, 1.1.1.70), encoded by HFBJIN_04055 or HFBJIN_10130 or HFBJIN_11770 or HFBJIN_13430 or HFBJIN_25270.
- H2O + NAD + 4-Trimethylammoniobutanal <-> 2 H+ + NADH + gamma-butyrobetaine in the cytosol. 4-Trimethylammoniobutanal:NAD+ 1-oxidoreductase (EC 1.2.1.47), encoded by HFBJIN_04055 or HFBJIN_10130 or HFBJIN_11770 or HFBJIN_13430 or HFBJIN_25270.
- H2O + NAD + Protocatechuatealdehyde <-> 2 H+ + NADH + Homoprotocatechuate in the cytosol. 3,4-Dihydroxyphenylacetaldehyde:NAD+ oxidoreductase (EC 1.2.1.29), encoded by HFBJIN_04055 or HFBJIN_10130 or HFBJIN_11770 or HFBJIN_13430 or HFBJIN_25270.
- H2O + NAD + 3-Oxo-2-methylpropanoate <-> 2 H+ + NADH + Methylmalonate in the cytosol. (S)-Methylmalonate semialdehyde:NAD+ oxidoreductase (EC 1.2.1.3, 1.1.1.70), encoded by HFBJIN_04055 or HFBJIN_10130 or HFBJIN_11770 or HFBJIN_13430 or HFBJIN_25270.
- H2O + NAD + Imidazole acetaldehyde <-> 2 H+ + NADH + 4-Imidazoleacetate in the cytosol. Imidazole acetaldehyde:NAD+ oxidoreductase (EC 1.2.1.3, 1.1.1.70), encoded by HFBJIN_04055 or HFBJIN_10130 or HFBJIN_11770 or HFBJIN_13430 or HFBJIN_25270.
- H2O + NAD + 3alpha,7alpha-Dihydroxy-5beta-cholestan-26-al <-> 2 H+ + NADH + 3alpha,7alpha-Dihydroxy-5beta-cholestanate in the cytosol. 3alpha,7alpha-Dihydroxy-5beta-cholestan-26-al:NAD+ oxidoreductase (EC 1.2.1.3, 1.1.1.70), encoded by HFBJIN_04055 or HFBJIN_10130 or HFBJIN_11770 or HFBJIN_13430 or HFBJIN_25270.
- H2O + NAD + 3,4-Dihydroxymandelaldehyde <-> 2 H+ + NADH + Dihydroxymandelic acid in the cytosol. 3,4-Dihydroxymandelaldehyde:NAD+ oxidoreductase (EC 1.2.1.5), encoded by HFBJIN_04055 or HFBJIN_10130 or HFBJIN_11770 or HFBJIN_13430 or HFBJIN_25270.
- H2O + NAD + 3-Methoxy-4-hydroxyphenylglycolaldehyde <-> 2 H+ + NADH + Vanillylmandelic acid in the cytosol. 3-Methoxy-4-hydroxyphenylglycolaldehyde:NAD+ oxidoreductase (EC 1.2.1.5), encoded by HFBJIN_04055 or HFBJIN_10130 or HFBJIN_11770 or HFBJIN_13430 or HFBJIN_25270.
- H2O + NAD + 5-Hydroxyindoleacetaldehyde <-> 2 H+ + NADH + 5-Hydroxyindoleacetate in the cytosol. 5-Hydroxyindoleacetaldehyde:NAD+ oxidoreductase (EC 1.2.1.3, 1.1.1.70), encoded by HFBJIN_04055 or HFBJIN_10130 or HFBJIN_11770 or HFBJIN_13430 or HFBJIN_25270.
- H2O + NAD + N4-Acetylaminobutanal <-> 2 H+ + NADH + 4-Acetamidobutanoate in the cytosol. N4-Acetylaminobutanal:NAD+ oxidoreductase (EC 1.2.1.3, 1.1.1.70), encoded by HFBJIN_04055 or HFBJIN_10130 or HFBJIN_11770 or HFBJIN_13430 or HFBJIN_25270.
- H2O + NAD + 2-Chloroethanal <-> 2 H+ + NADH + Chloroacetic acid in the cytosol. Chloroacetaldehyde:NAD+ oxidoreductase (EC 1.2.1.3, 1.1.1.70), encoded by HFBJIN_04055 or HFBJIN_10130 or HFBJIN_11770 or HFBJIN_13430 or HFBJIN_25270.
- H2O + NAD + Perillaldehyde <-> 2 H+ + NADH + Perillic acid in the cytosol. Aldehyde:NAD+ oxidoreductase (EC 1.2.1.3, 1.1.1.70), encoded by HFBJIN_04055 or HFBJIN_10130 or HFBJIN_11770 or HFBJIN_13430 or HFBJIN_25270.
- H2O + NAD + octanal <-> 2 H+ + NADH + octanoate in the cytosol. 1-octanal dehydrogenase (NAD+) (EC 1.2.1.3, 1.1.1.70), encoded by HFBJIN_04055 or HFBJIN_10130 or HFBJIN_11770 or HFBJIN_13430 or HFBJIN_25270.
- H2O + NAD + 1-Octanal <-> 2 H+ + NADH + octanoate in the cytosol. fatty aldehyde dehydrogenase (EC 1.2.1.3, 1.1.1.70), encoded by HFBJIN_04055 or HFBJIN_10130 or HFBJIN_11770 or HFBJIN_13430 or HFBJIN_25270.
- H2O + NAD + 3-Butyn-1-al <-> 2 H+ + NADH + 3-Butynoate in the cytosol. 3-Butyn-1-al:NAD+ oxidoreductase (EC 1.2.1.3, 1.1.1.70), encoded by HFBJIN_04055 or HFBJIN_10130 or HFBJIN_11770 or HFBJIN_13430 or HFBJIN_25270.

Genes: HFBJIN_04055, HFBJIN_10130, HFBJIN_11770, HFBJIN_13430, HFBJIN_25270

Subsystem: fatty acid alpha-oxidation I (plants)